NAD Metabolism in Lachnoanaerobaculum saburreum DNF00896
Subsystem of EMBL GEMs Lachnoanaerobaculum saburreum DNF00896, a genome-scale metabolic model of Lachnoanaerobaculum saburreum DNF00896. It holds 5 reactions and 2 genes.
The model file names no subsystems; reactions are grouped by the subsystem or pathway that their identifiers have in BiGG, VMH, KEGG or MetaCyc, so a group may be only a fragment of its pathway.

1. Nicotinate-mononucleotide adenylyltransferase (NADS2), EC 6.3.5.1
   ATP + Deamino-NAD+ + L-Glutamine + H2O -> AMP + L-Glutamate + H+ + NAD+ + Diphosphate  (cytosol)
   Genes: WP_060930496.1

2. Nicotinamide ribonucleotide phosphohydrolase (NMNHYD), EC 3.1.3.5
   H2O + NMN -> Phosphate + N Ribosylnicotinamide C11H15N2O5  (cytosol)

3. Purine nucleoside phosphorylase (PNP), EC 2.4.2.1
   Phosphate + N Ribosylnicotinamide C11H15N2O5 <-> H+ + Nicotinamide + Alpha-D-Ribose 1-phosphate  (cytosol)
   Genes: WP_060931568.1

4. Nucleotide phosphatase (NP1), EC 2.4.2.1
   H+ + Nicotinate + Alpha-D-Ribose 1-phosphate -> Phosphate + Nicotinate D-ribonucleoside  (cytosol)
   Genes: WP_060931568.1

5. Nicotinate D-ribonucleotide synthase (ATP) (NICRNS), EC 2.7.1.173
   ATP + Nicotinate D-ribonucleoside -> ADP + H+ + Nicotinate D-ribonucleotide  (cytosol)